Carbon metabolism - Rickettsia bellii RML369-C
KEGG pathway rbe01200
Organism: Rickettsia bellii RML369-C (Prokaryotes > Bacteria > Alphaproteobacteria > Rickettsia)
Genes are placed on KEGG's reference pathway by orthology. The organism may not use every step.
Class: Pathway map

Carbon metabolism is the most basic aspect of life. This map presents an overall view of central carbon metabolism, where the number of carbons is shown for each compound denoted by a circle, excluding a cofactor (CoA, CoM, THF, or THMPT) that is replaced by an asterisk. The map contains carbon utilization pathways of glycolysis (map00010), pentose phosphate pathway (map00030), and citrate cycle (map00020), and six known carbon fixation pathways (map00710 and map00720) as well as some pathways of methane metabolism (map00680). The six carbon fixation pathways are: (1) reductive pentose phosphate cycle (Calvin cycle) in plants and cyanobacteria that perform oxygenic photosynthesis, (2) reductive citrate cycle in photosynthetic green sulfur bacteria and some chemolithoautotrophs, (3) 3-hydroxypropionate bi-cycle in photosynthetic green nonsulfur bacteria, two variants of 4-hydroxybutyrate pathways in Crenarchaeota called (4) hydroxypropionate-hydroxybutyrate cycle and (5) dicarboxylate-hydroxybutyrate cycle, and (6) reductive acetyl-CoA pathway in methanogenic bacteria.

Citrate cycle (TCA cycle, Krebs cycle) (module M00009, complete in this genome):
Step 1: Acetyl-CoA + Oxaloacetate <=> Citrate. Citrate + CoA <=> Acetyl-CoA + H2O + Oxaloacetate (R00351, EC 2.3.3.1). Catalysed by citrate synthase: gltA (RBE_1325).
Step 2: Citrate => Isocitrate. Citrate <=> cis-Aconitate + H2O (R01325, EC 4.2.1.3). Catalysed by aconitate hydratase: acnA (RBE_0098). Then: Isocitrate <=> cis-Aconitate + H2O (R01900, EC 4.2.1.3). Catalysed by aconitate hydratase: acnA. Alternatively: Citrate <=> Isocitrate (R01324, EC 4.2.1.3). Catalysed by aconitate hydratase: acnA.
Step 3: Isocitrate => 2-Oxoglutarate. Isocitrate + NADP+ <=> Oxalosuccinate + NADPH + H+ (R01899, EC 1.1.1.42). Catalysed by isocitrate dehydrogenase: icd (RBE_0289). Then: Oxalosuccinate <=> 2-Oxoglutarate + CO2 (R00268, EC 1.1.1.42). Catalysed by isocitrate dehydrogenase: icd. Alternatively: Isocitrate + NADP+ <=> 2-Oxoglutarate + CO2 + NADPH + H+ (R00267, EC 1.1.1.42). Catalysed by isocitrate dehydrogenase: icd.
Step 4: 2-Oxoglutarate + Enzyme N6-(lipoyl)lysine => [Dihydrolipoyllysine-residue succinyltransferase] S-succinyldihydrolipoyllysine. 2-Oxoglutarate + Thiamin diphosphate <=> 3-Carboxy-1-hydroxypropyl-ThPP + CO2 (R00621, EC 1.2.4.2). Catalysed by 2-oxoglutarate dehydrogenase E1 component: sucA (RBE_1099). Then: 3-Carboxy-1-hydroxypropyl-ThPP + Enzyme N6-(lipoyl)lysine <=> [Dihydrolipoyllysine-residue succinyltransferase] S-succinyldihydrolipoyllysine + Thiamin diphosphate (R03316, EC 1.2.4.2). Catalysed by 2-oxoglutarate dehydrogenase E1 component: sucA. Alternatively: 2-Oxoglutarate + Enzyme N6-(lipoyl)lysine <=> [Dihydrolipoyllysine-residue succinyltransferase] S-succinyldihydrolipoyllysine + CO2 (R01700, EC 1.2.4.2). Catalysed by 2-oxoglutarate dehydrogenase E1 component: sucA.
Step 5: [Dihydrolipoyllysine-residue succinyltransferase] S-succinyldihydrolipoyllysine => Succinyl-CoA + Enzyme N6-(dihydrolipoyl)lysine. Succinyl-CoA + Enzyme N6-(dihydrolipoyl)lysine <=> CoA + [Dihydrolipoyllysine-residue succinyltransferase] S-succinyldihydrolipoyllysine (R02570, EC 2.3.1.61). Catalysed by 2-oxoglutarate dehydrogenase E2 component (dihydrolipoamide succinyltransferase): sucB (RBE_1098).
Step 6: Enzyme N6-(dihydrolipoyl)lysine => Enzyme N6-(lipoyl)lysine. Enzyme N6-(dihydrolipoyl)lysine + NAD+ <=> Enzyme N6-(lipoyl)lysine + NADH + H+ (R07618, EC 1.8.1.4). Catalysed by dihydrolipoyl dehydrogenase: lpdA1 (RBE_0091), lpdA2 (RBE_0578).
Step 7: Succinyl-CoA <=> Succinate. ATP + Succinate + CoA <=> ADP + Orthophosphate + Succinyl-CoA (R00405, EC 6.2.1.5). Catalysed by succinyl-CoA synthetase alpha subunit: sucD (RBE_1227); succinyl-CoA synthetase beta subunit: sucC (RBE_1228).
Step 8: Succinate <=> Fumarate. Quinone + Succinate <=> Hydroquinone + Fumarate (R02164, EC 1.3.5.1). Catalysed by succinate dehydrogenase flavoprotein subunit: sdhA (RBE_1164); succinate dehydrogenase iron-sulfur subunit: sdhB (RBE_1390); succinate dehydrogenase cytochrome b subunit: sdhC (RBE_1168); succinate dehydrogenase membrane anchor subunit: sdhD (RBE_1167).
Step 9: Fumarate <=> (S)-Malate. (S)-Malate <=> Fumarate + H2O (R01082, EC 4.2.1.2). Catalysed by fumarate hydratase, class II: fumC (RBE_1067).
Step 10: (S)-Malate <=> Oxaloacetate. (S)-Malate + NAD+ <=> Oxaloacetate + NADH + H+ (R00342, EC 1.1.1.37). Catalysed by malate dehydrogenase: mdh (RBE_0644).

Phosphate acetyltransferase-acetate kinase pathway, acetyl-CoA => acetate (module M00579, complete in this genome):
Step 1: Acetyl-CoA <=> Acetyl phosphate. Acetyl-CoA + Orthophosphate <=> CoA + Acetyl phosphate (R00230, EC 2.3.1.8). Catalysed by phosphate acetyltransferase: RBE_1211.
Step 2: Acetyl phosphate <=> Acetate. ATP + Acetate <=> ADP + Acetyl phosphate (R00315, EC 2.7.2.1). Catalysed by acetate kinase: ackA (RBE_1212).

CAM (Crassulacean acid metabolism), light (module M00169, complete in this genome):
Step 1: (S)-Malate <=> Pyruvate + CO2. (S)-Malate + NADP+ <=> Pyruvate + CO2 + NADPH + H+ (R00216, EC 1.1.1.40). Catalysed by malate dehydrogenase (oxaloacetate-decarboxylating)(NADP+): tme (RBE_0869).
Step 2: Pyruvate => Phosphoenolpyruvate. ATP + Pyruvate + Orthophosphate <=> AMP + Phosphoenolpyruvate + Diphosphate (R00206, EC 2.7.9.1). Catalysed by pyruvate, orthophosphate dikinase: ppdK (RBE_1205).

Further reactions:
- Propanoyl-CoA => (S)-Methylmalonyl-CoA. ATP + Propanoyl-CoA + HCO3- <=> ADP + Orthophosphate + (S)-Methylmalonyl-CoA (R01859, EC 6.4.1.3). Catalysed by propionyl-CoA carboxylase alpha subunit: accC (RBE_0469); propionyl-CoA carboxylase beta subunit: pccB (RBE_0467).
- Acetoacetyl-CoA <=> Acetyl-CoA. 2 Acetyl-CoA <=> CoA + Acetoacetyl-CoA (R00238, EC 2.3.1.9). Catalysed by acetyl-CoA C-acetyltransferase: paaJ (RBE_0139).
- Acetoacetyl-CoA <=> (R)-3-Hydroxybutanoyl-CoA. (R)-3-Hydroxybutanoyl-CoA + NADP+ <=> Acetoacetyl-CoA + NADPH + H+ (R01977, EC 1.1.1.36). Catalysed by acetoacetyl-CoA reductase: phbB (RBE_1370).
- D-Ribose 5-phosphate <=> D-Ribulose 5-phosphate (R01056, EC 5.3.1.6). Catalysed by ribose 5-phosphate isomerase B: lacA (RBE_0278).
- Glycine => L-Serine. 5,10-Methylenetetrahydrofolate + Glycine + H2O <=> Tetrahydrofolate + L-Serine (R00945, EC 2.1.2.1). Catalysed by glycine hydroxymethyltransferase: glyA (RBE_1308).
- Glycine => Ammonia. Glycine + Tetrahydrofolate + NAD+ <=> 5,10-Methylenetetrahydrofolate + Ammonia + CO2 + NADH + H+ (R01221, EC 1.4.1.27). Catalysed by dihydrolipoyl dehydrogenase: lpdA1, lpdA2.
- 10-Formyltetrahydrofolate => 5,10-Methenyltetrahydrofolate. 5,10-Methenyltetrahydrofolate + H2O <=> 10-Formyltetrahydrofolate + H+ (R01655, EC 3.5.4.9). Catalysed by methylenetetrahydrofolate dehydrogenase (NADP+) / methenyltetrahydrofolate cyclohydrolase: folD (RBE_0983).
- 5,10-Methenyltetrahydrofolate => 5,10-Methylenetetrahydrofolate. 5,10-Methylenetetrahydrofolate + NADP+ <=> 5,10-Methenyltetrahydrofolate + NADPH (R01220, EC 1.5.1.5). Catalysed by methylenetetrahydrofolate dehydrogenase (NADP+) / methenyltetrahydrofolate cyclohydrolase: folD.
- Dihydrolipoylprotein => Lipoylprotein. Dihydrolipoylprotein + NAD+ <=> Lipoylprotein + NADH + H+ (R03815, EC 1.8.1.4). Catalysed by dihydrolipoyl dehydrogenase: lpdA1, lpdA2.
- D-Ribose 5-phosphate <=> 5-Phospho-alpha-D-ribose 1-diphosphate. ATP + D-Ribose 5-phosphate <=> AMP + 5-Phospho-alpha-D-ribose 1-diphosphate (R01049, EC 2.7.6.1). Catalysed by ribose-phosphate pyrophosphokinase: prs (RBE_1338).
- (Z)-But-2-ene-1,2,3-tricarboxylate <=> (2S,3R)-3-Hydroxybutane-1,2,3-tricarboxylate. (2S,3R)-3-Hydroxybutane-1,2,3-tricarboxylate <=> (Z)-But-2-ene-1,2,3-tricarboxylate + H2O (R04425, EC 4.2.1.99). Catalysed by aconitate hydratase A / 2-methylisocitrate dehydratase: acnA.
- Pyruvate => Acetyl-CoA. Pyruvate + CoA + NAD+ <=> Acetyl-CoA + CO2 + NADH + H+ (R00209, EC 1.2.1.104). Catalysed by pyruvate dehydrogenase E1 component subunit alpha: pdhA (RBE_0259); pyruvate dehydrogenase E1 component subunit beta: pdhB (RBE_0260); dihydrolipoyl dehydrogenase: lpdA1, lpdA2; pyruvate dehydrogenase E2 component (dihydrolipoyllysine-residue acetyltransferase): pdhC (RBE_0300).
- 2-Oxoglutarate => Succinyl-CoA. 2-Oxoglutarate + CoA + NAD+ <=> Succinyl-CoA + CO2 + NADH + H+ (R08549, EC 1.2.1.105). Catalysed by 2-oxoglutarate dehydrogenase E1 component: sucA; dihydrolipoyl dehydrogenase: lpdA1, lpdA2; 2-oxoglutarate dehydrogenase E2 component (dihydrolipoamide succinyltransferase): sucB.

Modules complete in this genome:
- Citrate cycle, first carbon oxidation, oxaloacetate => 2-oxoglutarate (M00010)
- Citrate cycle, second carbon oxidation, 2-oxoglutarate => oxaloacetate (M00011)
- PRPP biosynthesis, ribose-5P => PRPP (M00005)
- Citrate cycle (TCA cycle, Krebs cycle) (M00009)
- Phosphate acetyltransferase-acetate kinase pathway, acetyl-CoA => acetate (M00579)
- Pyruvate oxidation, pyruvate => acetyl-CoA (M00307)
- CAM (Crassulacean acid metabolism), light (M00169)
